Propanoate metabolism in an organism or community that the file does not name
Subsystem of AA5 (Toepfer-Lab/C7-maize-syncom), a genome-scale metabolic model of an organism or community that the file does not name. It holds 5 reactions and 3 genes.
The model file names no subsystems; reactions are grouped by the subsystem or pathway that their identifiers have in BiGG, VMH, KEGG or MetaCyc, so a group may be only a fragment of its pathway.

1. Acetyl-CoA synthase (propionate) (ACS2), EC 6.2.1.17
   ATP + CoA + Propionate (n-C3:0) -> AMP + Propanoyl-CoA + Diphosphate  (cytosol)
   Genes: WP_079241211.1

2. PACPT_1
   CoA + Propionyladenylate <-> AMP + Propanoyl-CoA  (cytosol)
   Genes: WP_079241210.1

3. PPNDH2
   FAD + Propanoyl-CoA <-> FADH2 + Propenoyl-CoA  (cytosol)
   Genes: WP_079240732.1

4. APAT_1
   ATP + Propionate (n-C3:0) <-> Propionyladenylate + Diphosphate  (cytosol)
   Genes: WP_079241210.1

5. (S)-Methylmalonate semialdehyde:NAD+ oxidoreductase (CoA-propanoylating) (MMTSAO), EC 1.2.1.27
   CoA + (S)-Methylmalonate semialdehyde + NAD+ -> CO2 + NADH + Propanoyl-CoA  (cytosol)
   Genes: WP_079240732.1

Genes: WP_079241211.1, WP_079241210.1, WP_079240732.1